One subsystem of Clostridium_thermocellum_ATCC_27405_SEED_model (yw595/SEED), a genome-scale metabolic model of Acetivibrio thermocellus ATCC 27405: 16 reactions and 12 genes.
The model file names no subsystems; reactions are grouped by the subsystem or pathway that their identifiers have in BiGG, VMH, KEGG or MetaCyc, so a group may be only a fragment of its pathway.

1. L-Arginine carboxy-lyase, EC 4.1.1.19
   L-Arginine + H+ <=> CO2 + Agmatine  (cytosol)
   Genes: peg.2399 and peg.738

2. Agmatine amidinohydrolase, EC 3.5.3.11
   H2O + Agmatine <=> Urea + Putrescine  (cytosol)
   Genes: peg.2816

3. L-Ornithine carboxy-lyase, EC 4.1.1.17
   Ornithine + H+ <=> CO2 + Putrescine  (cytosol)
   Genes: peg.738

4. L-Proline:NAD+ 5-oxidoreductase, EC 1.5.1.2
   NAD + L-Proline <=> NADH + H+ + 1-Pyrroline-5-carboxylate  (cytosol)
   Genes: peg.2056

5. L-Proline:NADP+ 5-oxidoreductase, EC 1.5.1.2
   NADP + L-Proline <=> NADPH + H+ + 1-Pyrroline-5-carboxylate  (cytosol)
   Genes: peg.2056

6. L-glutamate 5-semialdehyde dehydratase (spontaneous)
   L-Glutamate5-semialdehyde <=> H2O + H+ + 1-Pyrroline-5-carboxylate  (cytosol)
   Genes: none (spontaneous)

7. 4-aminobutanal:NAD+ 1-oxidoreductase, EC 1.2.1.3
   H2O + NAD + 4-Aminobutanal <=> NADH + 2 H+ + GABA  (cytosol)
   Genes: peg.3535

8. 4-Aminobutyraldehyde:NAD+ oxidoreductase, EC 1.2.1.3
   H2O + NADP + 4-Aminobutanal <=> NADPH + 2 H+ + GABA  (cytosol)
   Genes: peg.3535

9. N2-Acetyl-L-ornithine:2-oxoglutarate aminotransferase, EC 2.6.1.11
   2-Oxoglutarate + N-Acetylornithine <=> L-Glutamate + 2-Acetamido-5-oxopentanoate  (cytosol)
   Genes: peg.920

10. ATP:L-glutamate 5-phosphotransferase, EC 2.7.2.11
   ATP + L-Glutamate + H+ <=> ADP + L-Glutamyl 5-phosphate  (cytosol)
   Genes: peg.1211

11. L-Glutamate-5-semialdehyde:NADP+ 5-oxidoreductase (phosphorylationg), EC 1.2.1.41
   NADP + Phosphate + L-Glutamate5-semialdehyde <=> NADPH + L-Glutamyl 5-phosphate  (cytosol)
   Genes: peg.2285

12. N2-Acetyl-L-ornithine:L-glutamate N-acetyltransferase, EC 2.3.1.35
   L-Glutamate + N-Acetylornithine <=> Ornithine + N-Acetyl-L-glutamate  (cytosol)
   Genes: peg.833

13. Carbamoyl-phosphate:L-ornithine carbamoyltransferase, EC 2.1.3.3
   Ornithine + Carbamoylphosphate <=> Phosphate + 2 H+ + Citrulline  (cytosol)
   Genes: peg.923

14. ATP:N-acetyl-L-glutamate 5-phosphotransferase, EC 2.7.2.8
   ATP + H+ + N-Acetyl-L-glutamate <=> ADP + n-acetylglutamyl-phosphate  (cytosol)
   Genes: peg.918

15. N-Acetyl-L-glutamate-5-semialdehyde:NADP+ 5-oxidoreductase, EC 1.2.1.38
   NADP + Phosphate + 2-Acetamido-5-oxopentanoate <=> NADPH + n-acetylglutamyl-phosphate  (cytosol)
   Genes: peg.917

16. Acetyl-CoA:L-glutamate N-acetyltransferase, EC 2.3.1.1
   Acetyl-CoA + L-Glutamate <=> CoA + H+ + N-Acetyl-L-glutamate  (cytosol)
   Genes: peg.833

Genes: peg.738, peg.1211, peg.2399, peg.2056, peg.3535, peg.920, peg.923, peg.833, peg.2285, peg.918, peg.2816, peg.917

Subsystem: Arginine and proline metabolism